akk_GCF_026072915.1 (Zhangjyfree/fast-mic-manuscript): tetrahydromonapterin biosynthesis
Organism: an organism or community that the file does not name
5 reactions and 1 gene.

1. GTP 7,8-8,9-dihydrolase (rxn00299_c0), EC 3.5.4.16
   H2O + GTP -> 2 H+ + Formate + 7,8-Dihydroneopterin 3'-triphosphate  (cytosol)
   Genes: NZ_AP025943_1_1859
   KEGG R00424; MetaNetX MNXR100453

2. formamidopyrimidine nucleoside triphosphate amidohydrolase (rxn03419_c0), EC 3.5.4.16
   H2O + Formamidopyrimidine nucleoside triphosphate <-> H+ + Formate + 2,5-Diaminopyrimidine nucleoside triphosphate  (cytosol)
   Genes: NZ_AP025943_1_1859
   MetaNetX MNXR105382

3. 2,5-Diaminopyrimidine nucleoside triphosphate mutase (rxn03421_c0), EC 3.5.4.16
   2,5-Diaminopyrimidine nucleoside triphosphate <-> 2,5-Diamino-6-(5'-triphosphoryl-3',4'-trihydroxy-2'-oxopentyl)- amino-4-oxopyrimidine  (cytosol)
   Genes: NZ_AP025943_1_1859
   KEGG R05048; MetaNetX MNXR105383

4. 2-Amino-4-hydroxy-6-(erythro-1,2,3-trihydroxypropyl) dihydropteridine triphosphate hydrolase (rxn03174_c0), EC 3.5.4.16
   2,5-Diamino-6-(5'-triphosphoryl-3',4'-trihydroxy-2'-oxopentyl)- amino-4-oxopyrimidine -> H2O + 7,8-Dihydroneopterin 3'-triphosphate  (cytosol)
   Genes: NZ_AP025943_1_1859
   KEGG R04639; MetaNetX MNXR105370

5. GTP 8,9-hydrolase (rxn00302_c0), EC 3.5.4.16
   H2O + GTP -> H+ + Formamidopyrimidine nucleoside triphosphate  (cytosol)
   Genes: NZ_AP025943_1_1859
   MetaNetX MNXR105308